Vitamin B2 metabolism in Escherichia coli KTE153
Subsystem of AGORA2 Escherichia coli KTE153, a genome-scale metabolic model of Escherichia coli KTE153, version 2.01. It holds 16 reactions and 23 genes.

1. 3,4-Dihydroxy-2-butanone-4-phosphate synthase, EC 4.1.99.12
   D-ribulose 5-phosphate(2-) -> 3,4-dihydroxy-2-butanone 4-phosphate + Formate + H+  (cytosol)
   Genes: 1169393.3.3228_6.peg

2. riboflavin synthase, EC 2.5.1.9
   4-(1-D-Ribitylamino)-5-aminouracil + 3,4-dihydroxy-2-butanone 4-phosphate -> 6,7-Dimethyl-8-(1-D-ribityl)lumazine + 2 H2O + phosphate  (cytosol)
   Genes: 1169393.3.565_8.peg

3. riboflavin synthase, EC 2.5.1.9
   2 6,7-Dimethyl-8-(1-D-ribityl)lumazine -> 4-(1-D-Ribitylamino)-5-aminouracil + Riboflavin  (cytosol)
   Genes: 1169393.3.1749_10.peg

4. CTP:riboflavin 5-phosphotransferase
   CTP + Riboflavin <-> CDP + FMN + H+  (cytosol)
   Genes: WP_001296434.1

5. Acid Phosphatase (FMN), EC 3.1.3.2
   FMN + H2O -> phosphate + Riboflavin  (cytosol)
   Genes: WP_000114254.1

6. Riboflavin Kinase, EC 2.7.1.26
   ATP + Riboflavin -> ADP + FMN + H+  (cytosol)
   Genes: 1169393.3.136_19_17.peg

7. FMN Adenylyltransferase, EC 2.7.7.2
   ATP + FMN + H+ -> FAD + Diphosphate  (cytosol)
   Genes: 1169393.3.136_19_17.peg

8. FMN reductase, EC 1.5.1.29
   FMN + H+ + NADH -> Reduced FMN + NAD+  (cytosol)
   Genes: WP_001179443.1 or WKA_RS18010

9. diaminohydroxyphosphoribosylaminopryrimidine deaminase (25drapp), EC 3.5.4.26
   2,5-Diamino-6-(ribosylamino)-4-(3H)-pyrimidinone 5-phosphate + H2O + H+ -> 5-Amino-6-(5-phosphoribosylamino)uracil + Ammonium  (cytosol)
   Genes: 1169393.3.564_2_5.peg

10. 5-amino-6-(5-phosphoribosylamino)uracil reductase, EC 1.1.1.193
   5-Amino-6-(5-phosphoribosylamino)uracil + H+ + NADPH -> 5-Amino-6-(5-phosphoribitylamino)uracil + NADP+  (cytosol)
   Genes: 1169393.3.564_2_5.peg

11. pyrimidine phosphatase, EC 3.1.3.-
   5-Amino-6-(5-phosphoribitylamino)uracil + H2O -> 4-(1-D-Ribitylamino)-5-aminouracil + phosphate  (cytosol)
   Genes: WP_001298457.1

12. Ferroxidase, EC 1.16.3.1
   4 Fe2+ + 4 H+ + O2 -> 4 Fe3+ + 2 H2O  (cytosol)
   Genes: WKA_RS18615

13. GTP cyclohydrolase II, EC 3.5.4.25
   GTP + 3 H2O -> 2,5-Diamino-6-hydroxy-4-(5-phosphoribosylamino)-pyrimidine + Formate + 2 H+ + Diphosphate  (cytosol)
   Genes: 1169393.3.1425.peg

14. diaminohydroxyphosphoribosylaminopyrimidine deaminase, EC 3.5.4.26
   2,5-Diamino-6-hydroxy-4-(5-phosphoribosylamino)-pyrimidine + H2O + H+ -> 5-Amino-6-(5-phosphoribosylamino)uracil + Ammonium  (cytosol)
   Genes: (WKA_RS20295 and WKA_RS20295) or (WP_000012245.1 or WKA_RS08680)

15. GTP diphosphokinase, EC 2.7.6.5
   ATP + GTP -> AMP + Guanosine 3-diphosphate 5-triphosphate + H+  (cytosol)
   Genes: WKA_RS09205 or WKA_RS04550 or WP_000226815.1

16. 5-Nucleotidase (dTMP), EC 3.1.3.35, 3.1.3.5, 3.1.3.89
   H2O + NMN -> phosphate + N-Ribosylnicotinamide  (cytosol)
   Genes: (WKA_RS19970 or WKA_RS02945 or WKA_RS02935 or WKA_RS02950) or WKA_RS02265